One subsystem of AGORA2 Escherichia coli H591, a genome-scale metabolic model of Escherichia coli H591, version 2.01: 13 reactions and 7 genes.

1. N-Acetyl-D-galactosaminyl-(N-acetylneuraminyl)-D-galactosyl-D-glucosylceramide Hydrolase
   N-Acetyl-D-galactosaminyl-1,4-beta-N-acetylneuraminyl-2,3-alpha-D- galactosyl-1,4-beta-D-glucosylceramide + H2O <=> N-acetylneuraminate + GA2  (cytosol)
   Genes: WP_000871512.1

2. (N-Acetylneuraminyl)-D-galactosyl-D-glucosylceramide hydrolase
   beta-D-Galactosyl-1,4-beta-D-glucosylceramide + N-acetylneuraminate <=> alpha-N-acetylneuraminosyl-(2->3)-beta-D-galactosyl-(1->4)-beta-D-glucosylceramide(1-) + H2O  (cytosol)
   Genes: WP_000871512.1

3. beta-D-Galactosyl-1,4-beta-D-glucosylceramide galactohydrolase
   beta-D-Galactosyl-1,4-beta-D-glucosylceramide + H2O <=> D-Galactose + D-glucosyl-N-acylsphingosine  (cytosol)
   Genes: ECPG_RS21795

4. beta-D-Galactosyl-1,4-beta-D-glucosylceramide galactohydrolase
   beta-D-Galactosyl-1,4-beta-D-glucosylceramide + H2O <=> beta D-Galactose + D-glucosyl-N-acylsphingosine  (cytosol)
   Genes: ECPG_RS21795

5. Phosphatidate Phosphatase, EC 3.1.3.4
   ceramide 1-phosphate(2-) + H2O => N-acylsphingosine + phosphate  (cytosol)
   Genes: WP_001307855.1

6. Sphingomyelin Synthase (Homo Sapiens)
   N-acylsphingosine + Phosphatidylcholine => diglyceride + sphingomyelin betaine  (cytosol)
   Genes: WP_000461661.1

7. Sphingomyelin Phosphodiesterase, EC 3.1.4.12
   H2O + sphingomyelin betaine => choline phosphate(1-) + N-acylsphingosine + H+  (cytosol)
   Genes: ECPG_RS02090

8. S-Adenosyl-L-Methionine:Phosphodimethylethanolamine N-Methyltransferase, EC 2.1.1.103
   Phosphodimethylethanolamine + S-Adenosyl-L-methionine <=> S-Adenosyl-L-homocysteine + choline phosphate(1-)  (cytosol)
   Genes: WP_000139039.1

9. S-Adenosyl-L-Methionine:Methylethanolamine Phosphate N-Methyltransferase, EC 2.1.1.103
   N-methylethanolaminium phosphate(1-) + S-Adenosyl-L-methionine <=> Phosphodimethylethanolamine + S-Adenosyl-L-homocysteine + 2 H+  (cytosol)
   Genes: WP_000139039.1

10. Phosphatidate Phosphatase, EC 3.1.3.4
   H2O + sphingosine 1-phosphate(1-) => phosphate + sphingosine(1+)  (cytosol)
   Genes: WP_001307855.1

11. Sialidase, Cytosol (Neu2)
   N-acetylneuraminosyl-D-galactosyl-N-acetyl-D-galactosaminyl-(N-acetylneuraminosyl)-D-galactosyl-D-glucosylceramide dianion + H2O => N-acetylneuraminate + ganglioside GM1  (cytosol)
   Genes: WP_000871512.1

12. Serine C-Palmitoyltransferase, EC 2.3.1.50
   H+ + Palmitoyl-CoA (n-C16:0CoA) + L-serine => (2S)-1-hydroxy-3-oxooctadecan-2-aminium + CO2 + CoA  (cytosol)
   Genes: WP_000184827.1

13. 3-Sn-Phosphatidate Phosphohydrolase Sphingolipid Metabolism, EC 3.1.3.4
   H2O + (2S,3R)-2-azaniumyl-3-hydroxyoctadecyl phosphate => phosphate + sphinganine(1+)  (cytosol)
   Genes: WP_001307855.1

Subsystem: Sphingolipid metabolism